Lysine Biosynthesis DAP Pathway in Helicobacter pylori J99
Subsystem of Helicobacter pylori J99 SEED model (ModelSEED/ProjectNotebooks), a genome-scale metabolic model of Helicobacter pylori J99. It holds 7 reactions and 7 genes.

- H2O + N-Succinyl-L-2,6-diaminopimelate <=> Succinate + LL-2,6-Diaminopimelate in the cytosol. N-Succinyl-LL-2,6-diaminoheptanedioate amidohydrolase (EC 3.5.1.18), encoded by peg.197.
- LL-2,6-Diaminopimelate <=> meso-2,6-Diaminopimelate in the cytosol. LL-2,6-Diaminoheptanedioate 2-epimerase (EC 5.1.1.7), encoded by peg.509.
- H+ + meso-2,6-Diaminopimelate => CO2 + L-Lysine in the cytosol. meso-2,6-Diaminoheptanedioate carboxy-lyase (EC 4.1.1.20), encoded by peg.274.
- H2O + Succinyl-CoA + tetrahydrodipicolinate <=> CoA + N-Succinyl-L-2-amino-6-oxopimelate in the cytosol. Succinyl-CoA:2,3,4,5-tetrahydropyridine-2,6-dicarboxylate (EC 2.3.1.117), encoded by peg.566.
- 2-Oxoglutarate + N-Succinyl-L-2,6-diaminopimelate <=> L-Glutamate + N-Succinyl-L-2-amino-6-oxopimelate in the cytosol. N-Succinyl-L-2,6-diaminoheptanedioate:2-ocoglytarate (EC 2.6.1.17), encoded by peg.564.
- NADP + tetrahydrodipicolinate <=> NADPH + H+ + Dihydrodipicolinate in the cytosol. 2,3,4,5-Tetrahydrodipicolinate:NADP+ oxidoreductase (EC 1.3.1.26), encoded by peg.456.
- Pyruvate + L-Aspartate4-semialdehyde => 2 H2O + H+ + Dihydrodipicolinate in the cytosol. L-Aspartate-4-semialdehyde hydro-lyase (adding pyruvate and (EC 4.2.1.52), encoded by peg.407.

Genes: peg.197, peg.566, peg.456, peg.274, peg.564, peg.509, peg.407